SRR9220459.asm1 (Gibbons-Lab/2021_microbiome_course_data): Thiamine metabolism
Organism: an organism or community that the file does not name
4 reactions and 3 genes.
The model file names no subsystems; reactions are grouped by the subsystem or pathway that their identifiers have in BiGG, VMH, KEGG or MetaCyc, so a group may be only a fragment of its pathway.

1. 4 amino 5 hydroxymethyl 2 methylpyrimidine synthetase
   5-amino-1-(5-phospho-D-ribosyl)imidazole + 2 H+ => 4-Amino-5-hydroxymethyl-2-methylpyrimidine + Glycolaldehyde + Phosphate  (cytosol)
   Genes: k141_349_4

2. Thiamin phosphatase, EC 3.1.3.2
   H2O + Thiamin monophosphate => Phosphate + Thiamin  (cytosol)

3. Thiamine diphosphokinase, EC 2.7.6.2
   ATP + Thiamin => AMP + H+ + Thiamine diphosphate  (cytosol)
   Genes: k141_185_29

4. Thiazole synthesis from xylulose
   L-Cysteine + 1-deoxy-D-xylulose + Oxidized ferredoxin + L-Tyrosine => 4-Hydroxy-benzyl alcohol + 4-Methyl-5-(2-hydroxyethyl)-thiazole + CO2 + Reduced ferredoxin + H2O + 2 H+ + Ammonium + Pyruvate  (cytosol)
   Genes: k141_175_38